Insect hormone biosynthesis in Sphingomonas wittichii (strain RW1 / DSM 6014 / JCM 10273)
Subsystem of Path2Models BMID000000140550, a genome-scale metabolic model of Sphingomonas wittichii (strain RW1 / DSM 6014 / JCM 10273). It holds 1 reaction.
The model assigns no subsystems; reactions are grouped by the KEGG pathway of their KEGG reaction, so a group may be only a fragment of its pathway. Arrows are two-way because the pipeline did not curate directions.

1. 2-trans,6-trans-farnesol:NADP+ 1-oxidoreductase, EC 1.1.1.216
   H(+) + (2E,6E)-farnesal + NADPH <=> (2E,6E)-farnesol + NADP(+)  (intracellular)